One subsystem of workspaceFinalTests12thSep (franciscozorrilla/Chalmers-iGEM2018), a genome-scale metabolic model of an organism or community that the file does not name: 29 reactions and 1 gene.

- [ACP] + propanoyl-CoA → CoA + propanoyl-[ACP] in the system. HMR_2227 (EC 2.3.1.85), encoded by FASN.
- malonyl-[ACP] + propanoyl-[ACP] → [ACP] + 3-oxopentanoyl-[ACP] + CO2 in the system. HMR_2228 (EC 2.3.1.85), encoded by FASN.
- 3-oxopentanoyl-[ACP] + H+ + NADPH → 3-hydroxypentanoyl-[ACP] + NADP+ in the system. HMR_2229 (EC 2.3.1.85), encoded by FASN.
- 3-hydroxypentanoyl-[ACP] → (2E)-pentenoyl-[ACP] + H2O in the system. HMR_2230 (EC 2.3.1.85), encoded by FASN.
- (2E)-pentenoyl-[ACP] + H+ + NADPH → NADP+ + pentanoyl-[ACP] in the system. HMR_2231 (EC 2.3.1.85), encoded by FASN.
- malonyl-[ACP] + pentanoyl-[ACP] → [ACP] + 3-oxoheptanoyl-[ACP] + CO2 in the system. HMR_2232 (EC 2.3.1.85), encoded by FASN.
- 3-oxoheptanoyl-[ACP] + H+ + NADPH → 3-hydroxyheptanoyl-[ACP] + NADP+ in the system. HMR_2233 (EC 2.3.1.85), encoded by FASN.
- 3-hydroxyheptanoyl-[ACP] → (2E)-heptenoyl-[ACP] + H2O in the system. HMR_2234 (EC 2.3.1.85), encoded by FASN.
- (2E)-heptenoyl-[ACP] + H+ + NADPH → heptanoyl-[ACP] + NADP+ in the system. HMR_2235 (EC 2.3.1.85), encoded by FASN.
- heptanoyl-[ACP] + malonyl-[ACP] → [ACP] + 3-oxononanoyl-[ACP] + CO2 in the system. HMR_2236 (EC 2.3.1.85), encoded by FASN.
- 3-oxononanoyl-[ACP] + H+ + NADPH → 3-hydroxynonanoyl-[ACP] + NADP+ in the system. HMR_2237 (EC 2.3.1.85), encoded by FASN.
- 3-hydroxynonanoyl-[ACP] → (2E)-nonenoyl-[ACP] + H2O in the system. HMR_2238 (EC 2.3.1.85), encoded by FASN.
- (2E)-nonenoyl-[ACP] + H+ + NADPH → NADP+ + nonanoyl-[ACP] in the system. HMR_2239 (EC 2.3.1.85), encoded by FASN.
- malonyl-[ACP] + nonanoyl-[ACP] → [ACP] + 3-oxoundecanoyl-[ACP] + CO2 in the system. HMR_2240 (EC 2.3.1.85), encoded by FASN.
- 3-oxoundecanoyl-[ACP] + H+ + NADPH → 3-hydroxyundecanoyl-[ACP] + NADP+ in the system. HMR_2241 (EC 2.3.1.85), encoded by FASN.
- 3-hydroxyundecanoyl-[ACP] → (2E)-undecenoyl-[ACP] + H2O in the system. HMR_2242 (EC 2.3.1.85), encoded by FASN.
- (2E)-undecenoyl-[ACP] + H+ + NADPH → NADP+ + undecanoyl-[ACP] in the system. HMR_2243 (EC 2.3.1.85), encoded by FASN.
- malonyl-[ACP] + undecanoyl-[ACP] → [ACP] + 3-oxotridecanoyl-[ACP] + CO2 in the system. HMR_2244 (EC 2.3.1.85), encoded by FASN.
- 3-oxotridecanoyl-[ACP] + H+ + NADPH → 3-hydroxytridecanoyl-[ACP] + NADP+ in the system. HMR_2245 (EC 2.3.1.85), encoded by FASN.
- 3-hydroxytridecanoyl-[ACP] → (2E)-tridecenoyl-[ACP] + H2O in the system. HMR_2246 (EC 2.3.1.85), encoded by FASN.
- (2E)-tridecenoyl-[ACP] + H+ + NADPH → NADP+ + tridecanoyl-[ACP] in the system. HMR_2247 (EC 2.3.1.85), encoded by FASN.
- malonyl-[ACP] + tridecanoyl-[ACP] → [ACP] + 3-oxopentadecanoyl-[ACP] + CO2 in the system. HMR_2249 (EC 2.3.1.85), encoded by FASN.
- 3-oxopentadecanoyl-[ACP] + H+ + NADPH → 3-hydroxypentadecanoyl-[ACP] + NADP+ in the system. HMR_2250 (EC 2.3.1.85), encoded by FASN.
- 3-hydroxypentadecanoyl-[ACP] → (2E)-pentadecenoyl-[ACP] + H2O in the system. HMR_2251 (EC 2.3.1.85), encoded by FASN.
- (2E)-pentadecenoyl-[ACP] + H+ + NADPH → NADP+ + pentadecanoyl-[ACP] in the system. HMR_2252 (EC 2.3.1.85), encoded by FASN.
- malonyl-[ACP] + pentadecanoyl-[ACP] → [ACP] + 3-oxoheptadecanoyl-[ACP] + CO2 in the system. HMR_2254 (EC 2.3.1.85), encoded by FASN.
- 3-oxoheptadecanoyl-[ACP] + H+ + NADPH → 3-hydroxyheptadecanoyl-[ACP] + NADP+ in the system. HMR_2255 (EC 2.3.1.85), encoded by FASN.
- 3-hydroxyheptadecanoyl-[ACP] → (2E)-heptadecenoyl-[ACP] + H2O in the system. HMR_2256 (EC 2.3.1.85), encoded by FASN.
- (2E)-heptadecenoyl-[ACP] + H+ + NADPH → heptadecanoyl-[ACP] + NADP+ in the system. HMR_2257 (EC 2.3.1.85), encoded by FASN.

Subsystem: Fatty acid biosynthesis (odd-chain)